One subsystem of SRR9221937.asm1 (Gibbons-Lab/2021_microbiome_course_data), a genome-scale metabolic model of an organism or community that the file does not name: 4 reactions and 3 genes.
The model file names no subsystems; reactions are grouped by the subsystem or pathway that their identifiers have in BiGG, VMH, KEGG or MetaCyc, so a group may be only a fragment of its pathway.

- L-Arogenate + NAD+ -> CO2 + H+ + NADH + L-Tyrosine in the cytosol. ARNO, encoded by k141_38_1.
- L-Arogenate -> CO2 + H2O + L-Phenylalanine in the cytosol. L-Arogenate hydro-lyase (EC 4.2.1.51, 4.2.1.91), encoded by k141_266_2. Rhea 12536, 12537; KEGG R00691; MetaNetX MNXR95958.
- 3-(4-Hydroxyphenyl)pyruvate + H+ <-> 4-Hydroxyphenylacetaldehyde + CO2 in the cytosol. C4HP, no gene assigned.
- 3-Dehydroshikimate + H+ + NADH -> NAD+ + Shikimate in the cytosol. SKDH_1, encoded by k141_266_6.

Subsystem: Phenylalanine, tyrosine and tryptophan biosynthesis